Oxidative Phosphorylation in an organism or community that the file does not name
Subsystem of bin.2.permissive (franciscozorrilla/metaGEM), a genome-scale metabolic model of an organism or community that the file does not name. It holds 14 reactions and 11 genes.
The model file names no subsystems; reactions are grouped by the subsystem or pathway that their identifiers have in BiGG, VMH, KEGG or MetaCyc, so a group may be only a fragment of its pathway.

1. ATP synthase (four protons for one ATP) (periplasm) (ATPS4rpp), EC 3.6.3.14
   ADP [cytosol] + Phosphate [cytosol] + 4 H+ [periplasm] -> ATP [cytosol] + 3 H+ [cytosol] + H2O [cytosol]
   Genes: NODE_339_length_2499_cov_2_184124

2. Calcium transport via ABC system (CA2abc), EC 3.6.3.8
   ATP [cytosol] + H2O [cytosol] + Calcium [extracellular space] -> ADP [cytosol] + Calcium [cytosol] + H+ [cytosol] + Phosphate [cytosol]
   Genes: NODE_611_length_1539_cov_3_225067 or NODE_889_length_761_cov_4_903683

3. Cytochrome oxidase bd (ubiquinol-8: 2 protons) (CYTBD)
   2 H+ [cytosol] + 0.5 O2 [cytosol] + Ubiquinol-8 [cytosol] -> H2O [cytosol] + Ubiquinone-8 [cytosol] + 2 H+ [extracellular space]
   Genes: NODE_697_length_1344_cov_2_636152

4. Cytochrome oxidase bd (ubiquinol-8: 2 protons) (periplasm) (CYTBDpp)
   2 H+ [cytosol] + 0.5 O2 [cytosol] + Ubiquinol-8 [cytosol] -> H2O [cytosol] + Ubiquinone-8 [cytosol] + 2 H+ [periplasm]
   Genes: NODE_697_length_1344_cov_2_636152

5. L-Lactate dehydrogenase (ubiquinone) (L_LACD2), EC 1.1.2.3
   L-Lactate + Ubiquinone-8 -> Pyruvate + Ubiquinol-8  (cytosol)
   Genes: NODE_906_length_511_cov_4_675439

6. NADH dehydrogenase (ubiquinone-8 & 3 protons) (periplasm) (NADH16pp), EC 1.6.5.3
   4 H+ [cytosol] + NADH [cytosol] + Ubiquinone-8 [cytosol] -> NAD+ [cytosol] + Ubiquinol-8 [cytosol] + 3 H+ [periplasm]
   Genes: NODE_112_length_4221_cov_3_011522

7. NADH dehydrogenase (demethylmenaquinone-8 & 3 protons) (periplasm) (NADH18pp), EC 1.6.5.3
   2-Demethylmenaquinone 8 [cytosol] + 4 H+ [cytosol] + NADH [cytosol] -> 2-Demethylmenaquinol 8 [cytosol] + NAD+ [cytosol] + 3 H+ [periplasm]
   Genes: NODE_112_length_4221_cov_3_011522

8. NADH dehydrogenase (ubiquinone-8 ) (NADH5)
   H+ + NADH + Ubiquinone-8 -> NAD+ + Ubiquinol-8  (cytosol)
   Genes: NODE_450_length_2080_cov_3_834074

9. Thioredoxin reductase (NADPH) (TRDR), EC 1.8.1.9
   H+ + NADPH + Oxidized thioredoxin -> NADP+ + Reduced thioredoxin  (cytosol)
   Genes: NODE_376_length_2374_cov_2_531263 or NODE_505_length_1897_cov_2_901737 or NODE_573_length_1666_cov_2_348231 or (NODE_376_length_2374_cov_2_531263 and NODE_505_length_1897_cov_2_901737) or (NODE_505_length_1897_cov_2_901737 and NODE_573_length_1666_cov_2_348231)

10. Fumarate reductase (FRD7)
   Fumarate + Ubiquinol-8 -> Ubiquinone-8 + Succinate  (cytosol)

11. Formate Dehydrogenase (menaquinone-8: 2 protons) (FDH3), EC 1.2.2.1
   Formate [cytosol] + 3 H+ [cytosol] + Menaquinone 8 [cytosol] -> CO2 [cytosol] + Menaquinol 8 [cytosol] + 2 H+ [extracellular space]

12. Tetrathionate Dehydrogenase menaquinone 8  periplasm (TETDHpp1)
   Menaquinol 8 [cytosol] + Tetrathionate [periplasm] -> Menaquinone 8 [cytosol] + 2 H+ [periplasm] + 2 Thiosulfate [periplasm]

13. L-Lactate dehydrogenase (menaquinone) (L_LACD3), EC 1.1.2.3
   L-Lactate + Menaquinone 8 -> Menaquinol 8 + Pyruvate  (cytosol)
   Genes: NODE_906_length_511_cov_4_675439

14. NADH dehydrogenase (menaquinone-8 & 3 protons) (periplasm) (NADH17pp), EC 1.6.5.3
   4 H+ [cytosol] + Menaquinone 8 [cytosol] + NADH [cytosol] -> Menaquinol 8 [cytosol] + NAD+ [cytosol] + 3 H+ [periplasm]
   Genes: NODE_112_length_4221_cov_3_011522 or (NODE_112_length_4221_cov_3_011522 and NODE_450_length_2080_cov_3_834074 and NODE_685_length_1370_cov_3_037262)